Cardiolipin Biosynthesis CL(18:1(11Z)/18:3(6Z,9Z,12Z)/18:3(6Z,9Z,12Z)/20:0) (SMP0085134, PW086152)

Organism: Caenorhabditis elegans
Category: Metabolite Pathway / Metabolic

Summary
Cardiolipin (CL) is an important component of the inner mitochondrial membrane where it constitutes about 20% of the total lipid composition. It is essential for the optimal function of numerous enzymes that are involved in mitochondrial energy metabolism (Wikipedia). Cardiolipin biosynthesis occurs mainly in the mitochondria, but there also exists an alternative synthesis route for CDP-diacylglycerol that takes place in the endoplasmic reticulum. This second route may supplement this pathway. All membrane-localized enzymes are coloured dark green in the image. First, dihydroxyacetone phosphate (or glycerone phosphate) from glycolysis is used by the cytosolic enzyme glycerol-3-phosphate dehydrogenase [NAD(+)] to synthesize sn-glycerol 3-phosphate. Second, the mitochondrial outer membrane enzyme glycerol-3-phosphate acyltransferase esterifies an acyl-group to the sn-1 position of sn-glycerol 3-phosphate to form 1-acyl-sn-glycerol 3-phosphate (lysophosphatidic acid or LPA). Third, the enzyme 1-acyl-sn-glycerol-3-phosphate acyltransferase converts LPA into phosphatidic acid (PA or 1,2-diacyl-sn-glycerol 3-phosphate) by esterifying an acyl-group to the sn-2 position of the glycerol backbone. PA is then transferred to the inner mitochondrial membrane to continue cardiolipin synthesis. Fourth, magnesium-dependent phosphatidate cytidylyltransferase catalyzes the conversion of PA into CDP-diacylglycerol. Fifth, CDP-diacylglycerol--glycerol-3-phosphate 3-phosphatidyltransferase synthesizes phosphatidylglycerophosphate (PGP). Sixth, phosphatidylglycerophosphatase and protein-tyrosine phosphatase dephosphorylates PGP to form phosphatidylglycerol (PG). Last, cardiolipin synthase catalyzes the synthesis of cardiolipin by transferring a phosphatidyl group from a second CDP-diacylglycerol to PG.

Reactions and transport
1. NADH + Dihydroxyacetone phosphate + Hydrogen Ion => NAD + Glycerol 3-phosphate; catalysed by Glycerol-3-phosphate dehydrogenase [NAD(+)], cytoplasmic (gpdh-2)
2. Glycerol 3-phosphate + cis-Vaccenoyl-CoA => Coenzyme A + LPA(18:1(11Z)/0:0); catalysed by Probable glycerol-3-phosphate acyltransferase, mitochondrial (acl-6)
3. gamma-Linolenoyl-CoA + LPA(18:1(11Z)/0:0) => Coenzyme A + PA(18:1(11Z)/18:3(6Z,9Z,12Z)); catalysed by Putative 1-acyl-sn-glycerol-3-phosphate acyltransferase acl-1 (acl-1)
4. Transport: PA(18:1(11Z)/18:3(6Z,9Z,12Z)) [Mitochondrial Outer Membrane] => PA(18:1(11Z)/18:3(6Z,9Z,12Z)) [Mitochondrial Inner Membrane]
5. PA(18:1(11Z)/18:3(6Z,9Z,12Z)) + Cytidine triphosphate => Pyrophosphate + CDP-DG(18:1(11Z)/18:3(6Z,9Z,12Z)); catalysed by Phosphatidate cytidylyltransferase (cdgs-1); EC 2.7.7.41
6. CDP-DG(18:1(11Z)/18:3(6Z,9Z,12Z)) + Glycerol 3-phosphate => PGP(18:1(11Z)/18:3(6Z,9Z,12Z)) + Cytidine monophosphate; catalysed by CDP-diacylglycerol--glycerol-3-phosphate 3-phosphatidyltransferase (pgs-1); EC 2.7.8.5
7. PGP(18:1(11Z)/18:3(6Z,9Z,12Z)) + Water => PG(18:1(11Z)/18:3(6Z,9Z,12Z)) + Phosphate; catalysed by Uncharacterized protein (F13D11.3)
8. CDP-DG(18:3(6Z,9Z,12Z)/20:0) + PG(18:1(11Z)/18:3(6Z,9Z,12Z)) => Cytidine monophosphate + CL(18:1(11Z)/18:3(6Z,9Z,12Z)/18:3(6Z,9Z,12Z)/20:0); catalysed by Probable cardiolipin synthase (CMP-forming) (crls-1)

Linked pathways
Glycolysis via Dihydroxyacetone phosphate

Proteins
Probable glycerol-3-phosphate dehydrogenase 2 (gpdh-2, P34517); Probable cardiolipin synthase (CMP-forming) (crls-1, O01916); Uncharacterized protein (F13D11.3, Q19388); CDP-diacylglycerol--glycerol-3-phosphate 3-phosphatidyltransferase (pgs-1, Q9BL79); Phosphatidate cytidylyltransferase (cdgs-1, P53439); Putative 1-acyl-sn-glycerol-3-phosphate acyltransferase acl-1 (acl-1, Q93841); Probable glycerol-3-phosphate acyltransferase, mitochondrial (acl-6, Q22949)

Metabolites
CDP-DG(18:1(11Z)/18:3(6Z,9Z,12Z)); CDP-DG(18:3(6Z,9Z,12Z)/20:0); CL(18:1(11Z)/18:3(6Z,9Z,12Z)/18:3(6Z,9Z,12Z)/20:0); Coenzyme A; Cytidine monophosphate; Cytidine triphosphate; Dihydroxyacetone phosphate; Glycerol 3-phosphate; Hydrogen Ion; LPA(18:1(11Z)/0:0); NAD; NADH; PA(18:1(11Z)/18:3(6Z,9Z,12Z)); PG(18:1(11Z)/18:3(6Z,9Z,12Z)); PGP(18:1(11Z)/18:3(6Z,9Z,12Z)); Phosphate; Pyrophosphate; Water; cis-Vaccenoyl-CoA; gamma-Linolenoyl-CoA

References
PMID 22409430, PMID 28978773, PMID 26121959, PMID 7906398, PMID 9851916, PMID 24449268